Pathway: Lysine biosynthesis - Listeria monocytogenes N53-1 (serotype 1/2a)
KEGG pathway lmob00300
Organism: Listeria monocytogenes N53-1 (serotype 1/2a) (Prokaryotes > Bacteria > Bacilli > Listeria)
Projected from a reference pathway through KEGG orthologs, so not all of it need apply to this organism.
Class: Metabolism > Amino acid metabolism

Lysine biosynthesis, acetyl-DAP pathway, aspartate => lysine (module M00525, complete in this genome)
1) L-Aspartate => 4-Phospho-L-aspartate. ATP + L-Aspartate <=> ADP + 4-Phospho-L-aspartate (R00480, EC 2.7.2.4). Catalysed by aspartate kinase: BN419_1452, BN419_1680, BN419_2829.
2) 4-Phospho-L-aspartate => L-Aspartate 4-semialdehyde. L-Aspartate 4-semialdehyde + Orthophosphate + NADP+ <=> 4-Phospho-L-aspartate + NADPH + H+ (R02291, EC 1.2.1.11). Catalysed by aspartate-semialdehyde dehydrogenase: BN419_1681.
3) L-Aspartate 4-semialdehyde => (2S,4S)-4-Hydroxy-2,3,4,5-tetrahydrodipicolinate. L-Aspartate 4-semialdehyde + Pyruvate <=> (2S,4S)-4-Hydroxy-2,3,4,5-tetrahydrodipicolinate + H2O (R10147, EC 4.3.3.7). Catalysed by 4-hydroxy-tetrahydrodipicolinate synthase: BN419_1679.
4) (2S,4S)-4-Hydroxy-2,3,4,5-tetrahydrodipicolinate => 2,3,4,5-Tetrahydrodipicolinate. 2,3,4,5-Tetrahydrodipicolinate + NAD+ + H2O <=> (2S,4S)-4-Hydroxy-2,3,4,5-tetrahydrodipicolinate + NADH + H+ (R04198, EC 1.17.1.8). Catalysed by 4-hydroxy-tetrahydrodipicolinate reductase: BN419_2291. Alternatively: 2,3,4,5-Tetrahydrodipicolinate + NADP+ + H2O <=> (2S,4S)-4-Hydroxy-2,3,4,5-tetrahydrodipicolinate + NADPH + H+ (R04199, EC 1.17.1.8). Catalysed by 4-hydroxy-tetrahydrodipicolinate reductase: BN419_2291.
5) 2,3,4,5-Tetrahydrodipicolinate => N-Acetyl-L-2-amino-6-oxopimelate. 2,3,4,5-Tetrahydrodipicolinate + Acetyl-CoA + H2O <=> N-Acetyl-L-2-amino-6-oxopimelate + CoA (R04364, EC 2.3.1.89). Catalysed by tetrahydrodipicolinate N-acetyltransferase: BN419_1223.
6) N-Acetyl-L-2-amino-6-oxopimelate => N6-Acetyl-LL-2,6-diaminoheptanedioate. N6-Acetyl-LL-2,6-diaminoheptanedioate + 2-Oxoglutarate <=> N-Acetyl-L-2-amino-6-oxopimelate + L-Glutamate (R04467, EC 2.6.1.-). Catalysed by aminotransferase: BN419_1218.
7) N6-Acetyl-LL-2,6-diaminoheptanedioate <=> LL-2,6-Diaminoheptanedioate. N6-Acetyl-LL-2,6-diaminoheptanedioate + H2O <=> Acetate + LL-2,6-Diaminoheptanedioate (R02733, EC 3.5.1.47). Catalysed by N-acetyldiaminopimelate deacetylase: BN419_1224.
8) LL-2,6-Diaminoheptanedioate <=> meso-2,6-Diaminoheptanedioate (R02735, EC 5.1.1.7). Catalysed by diaminopimelate epimerase: BN419_2429.
9) meso-2,6-Diaminoheptanedioate => L-Lysine. meso-2,6-Diaminoheptanedioate <=> L-Lysine + CO2 (R00451, EC 4.1.1.20). Catalysed by diaminopimelate decarboxylase: BN419_2342.

Lysine biosynthesis, succinyl-DAP pathway, aspartate => lysine (module M00016, partly present)
1) L-Aspartate => 4-Phospho-L-aspartate. Reaction R00480 (BN419_1452, BN419_1680, BN419_2829), as in step 1 of module M00525.
2) 4-Phospho-L-aspartate => L-Aspartate 4-semialdehyde. Reaction R02291 (BN419_1681), as in step 2 of module M00525.
3) L-Aspartate 4-semialdehyde => (2S,4S)-4-Hydroxy-2,3,4,5-tetrahydrodipicolinate. Reaction R10147 (BN419_1679), as in step 3 of module M00525.
4) (2S,4S)-4-Hydroxy-2,3,4,5-tetrahydrodipicolinate => 2,3,4,5-Tetrahydrodipicolinate. Reaction R04198 (BN419_2291), as in step 4 of module M00525. Alternatively: Reaction R04199 (BN419_2291), as in step 4 of module M00525.
5) 2,3,4,5-Tetrahydrodipicolinate => N-Succinyl-2-L-amino-6-oxoheptanedioate. Reaction R04365. No gene is listed for this step.
6) N-Succinyl-2-L-amino-6-oxoheptanedioate <=> N-Succinyl-LL-2,6-diaminoheptanedioate. N-Succinyl-LL-2,6-diaminoheptanedioate + 2-Oxoglutarate <=> N-Succinyl-2-L-amino-6-oxoheptanedioate + L-Glutamate (R04475, EC 2.6.1.17). Catalysed by acetylornithine/N-succinyldiaminopimelate aminotransferase: BN419_1863.
7) N-Succinyl-LL-2,6-diaminoheptanedioate => LL-2,6-Diaminoheptanedioate. N-Succinyl-LL-2,6-diaminoheptanedioate + H2O <=> Succinate + LL-2,6-Diaminoheptanedioate (R02734, EC 3.5.1.18). Catalysed by succinyl-diaminopimelate desuccinylase: BN419_0304, BN419_1909.
8) LL-2,6-Diaminoheptanedioate <=> meso-2,6-Diaminoheptanedioate. Reaction R02735 (BN419_2429), as in step 8 of module M00525.
9) meso-2,6-Diaminoheptanedioate => L-Lysine. Reaction R00451 (BN419_2342), as in step 9 of module M00525.

Further reactions
* 2-Oxoadipate <=> L-2-Aminoadipate. L-2-Aminoadipate + 2-Oxoglutarate <=> 2-Oxoadipate + L-Glutamate (R01939, EC 2.6.1.39). Catalysed by 2-aminoadipate transaminase: BN419_2530.
* meso-2,6-Diaminoheptanedioate => UDP-N-acetylmuramoyl-L-alanyl-gamma-D-glutamyl-meso-2,6-diaminopimelate. ATP + UDP-N-acetylmuramoyl-L-alanyl-D-glutamate + meso-2,6-Diaminoheptanedioate <=> ADP + Orthophosphate + UDP-N-acetylmuramoyl-L-alanyl-gamma-D-glutamyl-meso-2,6-diaminopimelate (R02788, EC 6.3.2.13). Catalysed by UDP-N-acetylmuramoyl-L-alanyl-D-glutamate--2,6-diaminopimelate ligase: BN419_2456.
* UDP-N-acetylmuramoyl-L-alanyl-gamma-D-glutamyl-meso-2,6-diaminopimelate => UDP-N-acetylmuramoyl-L-alanyl-D-glutamyl-6-carboxy-L-lysyl-D-alanyl-D-alanine. ATP + UDP-N-acetylmuramoyl-L-alanyl-gamma-D-glutamyl-meso-2,6-diaminopimelate + D-Alanyl-D-alanine <=> ADP + Orthophosphate + UDP-N-acetylmuramoyl-L-alanyl-D-glutamyl-6-carboxy-L-lysyl-D-alanyl-D-alanine (R04617, EC 6.3.2.10). Catalysed by UDP-N-acetylmuramoyl-tripeptide--D-alanyl-D-alanine ligase: BN419_1029.
* L-Homoserine <=> L-Aspartate 4-semialdehyde. L-Homoserine + NAD+ <=> L-Aspartate 4-semialdehyde + NADH + H+ (R01773, EC 1.1.1.3). Catalysed by homoserine dehydrogenase: BN419_3027.
* L-Homoserine <=> L-Aspartate 4-semialdehyde. L-Homoserine + NADP+ <=> L-Aspartate 4-semialdehyde + NADPH + H+ (R01775, EC 1.1.1.3). Catalysed by homoserine dehydrogenase: BN419_3027.

Modules complete in this genome
* Lysine biosynthesis, acetyl-DAP pathway, aspartate => lysine (M00525)
